Limosilactobacillus_ingluviei_MAG_01_testmultiplegenomes (TheMEMOLab/SalmonMicrobialGenomeAtlas_SMGA): Glutamate metabolism
Organism: Limosilactobacillus ingluviei
3 reactions and 4 genes.

reaction | equation | compartment | EC | gene rule | PMID
glutamate racemase | D-Glutamate <-> L-glutamate | cytosol | 5.1.1.3 | Limosilactobacillus_ingluviei_MAG_01__testmultiplegenomes.RAST.CDS.883 | -
Glutamine Synthetase | ATP + L-glutamate + Ammonium -> ADP + L-glutamine + H+ + phosphate | cytosol | 6.3.1.2 | Limosilactobacillus_ingluviei_MAG_01__testmultiplegenomes.RAST.CDS.629 | -
glutaminase | L-glutamine + H2O -> L-glutamate + Ammonium | cytosol | 1.4.1.13, 1.4.7.1, 3.5.1.2 | Limosilactobacillus_ingluviei_MAG_01__testmultiplegenomes.RAST.CDS.176 or Limosilactobacillus_ingluviei_MAG_01__testmultiplegenomes.RAST.CDS.175 | -

Genes: Limosilactobacillus_ingluviei_MAG_01__testmultiplegenomes.RAST.CDS.629, Limosilactobacillus_ingluviei_MAG_01__testmultiplegenomes.RAST.CDS.176, Limosilactobacillus_ingluviei_MAG_01__testmultiplegenomes.RAST.CDS.175, Limosilactobacillus_ingluviei_MAG_01__testmultiplegenomes.RAST.CDS.883